Transport in Streptococcus mutans OMZ175
Subsystem of 857099.9 (emmamglass/PATHGENN), a genome-scale metabolic model of Streptococcus mutans OMZ175. It holds 44 reactions.
The model file names no subsystems; reactions are grouped by the subsystem or pathway that their identifiers have in BiGG, VMH, KEGG or MetaCyc, so a group may be only a fragment of its pathway.

1. nitrite Reductase (Menaquinole-8, periplasm)
   H+ [extracellular] + Nitrite [extracellular] + 3 Menaquinol 8 [extracellular] -> 3 Menaquinone 8 [cytosol] + 2 H2O [cytosol] + NH3 [cytosol]

2. Trithionate Reductase
   Trithionate [extracellular] + Menaquinol 8 [extracellular] <-> Sulfite [cytosol] + H2S2O3 [cytosol] + Menaquinone 8 [cytosol]

3. sulfate transport exchange via proton symport
   H+ [extracellular] + Sulfite [extracellular] <-> H+ [cytosol] + Sulfite [cytosol]

4. Tetrathionate Reductase
   Tetrathionate [extracellular] + methymenaquinol 7 [extracellular] <-> 2 H2S2O3 [cytosol] + methylmenaquinone 7 [cytosol]

5. Sulfite Reductase (methylmenaquinone)
   3 methymenaquinol 7 [extracellular] + Sulfite [extracellular] <-> 3 methylmenaquinone 7 [cytosol] + 3 H2O [cytosol] + H2S [cytosol]

6. Vitamin B6 Transport (Plasma Membrane)
   Pyridoxol [extracellular] <-> Pyridoxol [cytosol]

7. Monosaccharide-Transporting Atpase, EC 3.6.3.17
   Thyminose [extracellular] + H2O [extracellular] + ATP [cytosol] -> ADP [cytosol] + Phosphate [cytosol] + H+ [cytosol] + Thyminose [cytosol]

8. Trans-Rxnavi-26433.Ce.Brachyexp.2-Deoxyribose_2-Deoxyribose
   Thyminose [extracellular] <-> Thyminose [cytosol]

9. inosine transport via diffusion (extracellular to periplasm)
   Inosine [extracellular] <-> Inosine [cytosol]

10. sulfate transport via sodium symport
   Sulfate [extracellular] + 2 Na+ [extracellular] <-> Sulfate [cytosol] + 2 Na+ [cytosol]

11. L-valine transport via diffusion (extracellular to periplasm)
   L-Valine [extracellular] <-> L-Valine [cytosol]

12. Cotransport of L-phenylalanine and H+
   2 L-Phenylalanine [extracellular] + 2 H+ [extracellular] <-> 2 L-Phenylalanine [cytosol] + 2 H+ [cytosol]

13. Cotransport of L-histidine and H+
   2 L-Histidine [extracellular] + 2 H+ [extracellular] <-> 2 H+ [cytosol] + 2 L-Histidine [cytosol]

14. TRANS-RXN0-240.cp
   BIOT [extracellular] <-> BIOT [cytosol]

15. Light_rxn_1
   2 NADPH [cytosol] + O2 [cytosol] + 14 H+ [cytosol] -> 2 H2O [extracellular] + 2 NADP [cytosol] + 12 H+ [extracellular]

16. manganese transport in via permease (no H+)
   Mn2+ [extracellular] <-> Mn2+ [cytosol]

17. tryptophan uptake
   L-Tryptophan [extracellular] <-> L-Tryptophan [cytosol]

18. Riboflavin permease
   Riboflavin [extracellular] <-> Riboflavin [cytosol]

19. Chloride/Proton Antiport
   2 Cl- [extracellular] + H+ [extracellular] <-> H+ [cytosol] + 2 Cl- [cytosol]

20. Cotransport of L-leucine and H+
   2 H+ [extracellular] + 2 L-Leucine [extracellular] <-> 2 H+ [cytosol] + 2 L-Leucine [cytosol]

21. Thiamine transport via diffusion (extracellular to periplasm)
   Thiamin [extracellular] <-> Thiamin [cytosol]

22. ATP phosphohydrolase (polar-amino-acid-importing), EC 3.6.3.21
   L-Tyrosine [extracellular] + H2O [extracellular] + ATP [cytosol] -> ADP [cytosol] + Phosphate [cytosol] + H+ [cytosol] + L-Tyrosine [cytosol]

23. Pantothenate transport via diffusion (extracellular to periplasm)
   PAN [extracellular] <-> PAN [cytosol]

24. Cotransport of L-methionine and H+
   2 L-Methionine [extracellular] + 2 H+ [extracellular] <-> 2 L-Methionine [cytosol] + 2 H+ [cytosol]

25. Nicotinamide Transport
   Nicotinamide [extracellular] <-> Nicotinamide [cytosol]

26. Mg2+-Importing Atpase, EC 3.6.3.2, 7.2.2.m
   H2O [extracellular] + ATP [cytosol] + Mg [extracellular] -> Mg [cytosol] + ADP [cytosol] + Phosphate [cytosol] + H+ [cytosol]

27. D-Glucose 1-phosphate transport via proton symport
   Glucose-1-phosphate [extracellular] + H+ [extracellular] <-> H+ [cytosol] + Glucose-1-phosphate [cytosol]

28. Glucose-1-phosphate transport via phosphate antiport
   Glucose-1-phosphate [extracellular] + 2 Phosphate [extracellular] <-> 2 Phosphate [cytosol] + Glucose-1-phosphate [cytosol]

29. Trans-Rxnavi-26458.Ce.Brachyexp.Deoxyuridine_Deoxyuridine
   Deoxyuridine [extracellular] <-> Deoxyuridine [cytosol]

30. cobalt (Co+2) transport via diffusion (extracellular to periplasm)
   Co2+ [extracellular] <-> Co2+ [cytosol]

31. calcium efflux  via ABC system, EC 3.6.3.-, 3.6.3.8, 7.2.2.h
   H2O [extracellular] + ATP [cytosol] + Ca2+ [extracellular] <-> Ca2+ [cytosol] + ADP [cytosol] + Phosphate [cytosol] + H+ [cytosol]

32. Folate Transport (Plasma Membrane)
   Folate [extracellular] <-> Folate [cytosol]

33. -
   L-Glutamate [extracellular] + L-Proline [extracellular] <-> L-Glutamate [cytosol] + L-Proline [cytosol]

34. L-Lysine Transport Out Via Proton Antiport Reversible
   L-Lysine [extracellular] + H+ [extracellular] <-> L-Lysine [cytosol] + H+ [cytosol]

35. Cotransport of L-serine and H+
   2 L-Serine [extracellular] + 2 H+ [extracellular] <-> 2 L-Serine [cytosol] + 2 H+ [cytosol]

36. Cotransport of L-glycine and H+
   2 Glycine [extracellular] + 2 H+ [extracellular] <-> 2 Glycine [cytosol] + 2 H+ [cytosol]

37. Cotransport of L-alanine and H+
   2 L-Alanine [extracellular] + 2 H+ [extracellular] <-> 2 L-Alanine [cytosol] + 2 H+ [cytosol]

38. sodium independent glutamine/arginine exchange
   L-Arginine [extracellular] + L-Glutamine [extracellular] <-> L-Arginine [cytosol] + L-Glutamine [cytosol]

39. L-Isoleucine Transport In Via Sodium Symport
   L-Isoleucine [extracellular] + Na+ [extracellular] <-> L-Isoleucine [cytosol] + Na+ [cytosol]

40. Cotransport of L-cysteine and H+
   2 H+ [extracellular] + 2 L-Cysteine [extracellular] <-> 2 H+ [cytosol] + 2 L-Cysteine [cytosol]

41. L-threonine  via sodium symport (periplasm)
   L-Threonine [extracellular] + Na+ [extracellular] <-> L-Threonine [cytosol] + Na+ [cytosol]

42. Aspartate:Na+ symporter
   L-Aspartate [extracellular] + Na+ [extracellular] <-> L-Aspartate [cytosol] + Na+ [cytosol]

43. Asparagine/Na+ symporter
   L-Asparagine [extracellular] + Na+ [extracellular] <-> L-Asparagine [cytosol] + Na+ [cytosol]

44. D-Glucose Transport Via Pep:Pyr Pts
   D-Glucose [extracellular] + Phosphoenolpyruvate [cytosol] -> Pyruvate [cytosol] + D-glucose-6-phosphate [cytosol]